EMBL GEMs Rudanella lutea DSM 19387: Aromatic Compound degradation
Organism: Rudanella lutea DSM 19387
7 reactions and 8 genes.
The model file names no subsystems; reactions are grouped by the subsystem or pathway that their identifiers have in BiGG, VMH, KEGG or MetaCyc, so a group may be only a fragment of its pathway.

reaction | equation | compartment | EC | gene rule | PMID
P-cresol methylhydroxylase / 4-hydroxybenzyl alcohol dehydrogenase(membrane bound, enzyme) | Menaquinone 8 [cytosol] + 4-Hydroxy-benzyl alcohol [periplasm] -> Menaquinol 8 [cytosol] + 4-Hydroxybenzaldehyde [periplasm] | several | - | - | -
Phenol transport via diffusion (extra-organism to periplasm) | Phenol [periplasm] <-> Phenol [extracellular space] | several | - | WP_019987551.1 or WP_019987771.1 | -
Phenylphosphate synthase | ATP + H2O + Phenol -> AMP + 2 H+ + Phosphate + Phenylphosphate | cytosol | 2.7.9.- | WP_019986769.1 and WP_019986770.1 | -
Phenylphosphate carboxylase | CO2 + H2O + Phenylphosphate <-> 4-Hydroxybenzoate + H+ + Phosphate | cytosol | 6.4.1.- | - | -
Succinyl:4-hydroxybenzoate CoA transferase | 4-Hydroxybenzoate + Succinyl-CoA <-> Succinate + 4 hydroxybenoyl CoA | cytosol | - | WP_019989090.1 | -
4-hydroxybenzoylCoA reducatse | 6 H+ + 4 hydroxybenoyl CoA + Ferredoxin (reduced form 4:2) -> H2O + Benzoyl-CoA + Ferredoxin (oxidized form 4:2) | cytosol | - | WP_019988107.1 and WP_019988108.1 and WP_019988109.1 | -
Succinyl:benzoate CoA transferase | 4 H+ + Succinyl-CoA + Benzoate <-> Succinate + Benzoyl-CoA | cytosol | - | WP_019989090.1 | -